AGORA2 Acinetobacter baumannii Naval 21: Folate metabolism
Organism: Acinetobacter baumannii Naval 21
23 reactions and 21 genes.

reaction | equation | compartment | EC | gene rule | PMID
ADCS: 4-amino-4-deoxychorismate synthase | chorismate + L-glutamine -> 4-amino-4-deoxychorismate + L-glutamate | cytosol | 2.6.1.85 | 903923.3.464_22.peg or 903923.3.799_21.peg | -
ADCL: 4-aminobenzoate synthase | 4-amino-4-deoxychorismate -> 4-Aminobenzoate + H+ + Pyruvate | cytosol | 4.1.3.38 | 903923.3.200.peg | -
FOLD3: dihydropteroate synthase | 2-Amino-4-hydroxy-6-hydroxymethyl-7,8-dihydropteridine diphosphate + 4-Aminobenzoate -> Dihydropteroate + Diphosphate | cytosol | 2.5.1.15 | 903923.3.1446.peg or 903923.3.1544.peg or 903923.3.1545.peg | -
DHFS: dihydrofolate synthase | ATP + Dihydropteroate + L-glutamate -> ADP + 7,8-Dihydrofolate + H+ + phosphate | cytosol | 6.3.2.12 | 903923.3.3041_11_19.peg | -
DHFOR2: dihydrofolate reductase | 7,8-Dihydrofolate + NADP+ <-> Folate + NADPH | cytosol | 1.5.1.3 | ACINNAV21_RS15720 | -
DHFR: Dihydrofolate Reductase | 7,8-Dihydrofolate + H+ + NADPH <-> NADP+ + 5,6,7,8-Tetrahydrofolate | cytosol | 1.5.1.3 | 903923.3.2241_12.peg | -
FPGS_tm: TetrahydrofolateL-glutamate gamma-ligase (ADP-forming) | ATP + L-glutamate + 5,6,7,8-Tetrahydrofolate -> ADP + H+ + phosphate + Tetrahydrofolyl-[Glu](2) | cytosol | 6.3.2.17 | 903923.3.3041_11_19.peg | -
FPGS7: Folylpolyglutamate Synthetase (10Fthf) | 10-Formyltetrahydrofolate + ATP + 4 L-glutamate -> 10-formyltetrahydrofolate-[Glu](5) + ADP + 3 H2O + H+ + phosphate | cytosol | 6.3.2.17 | ACINNAV21_RS19580 and ACINNAV21_RS19580 | -
AKP1: alkaline phosphatase (Dihydroneopterin) | 7,8-dihydroneopterin 3-triphosphate(4-) + 3 H2O -> Dihydroneopterin + 2 H+ + 3 phosphate | cytosol | 3.1.3.1 | ACINNAV21_RS15685 | -
DHNPA: dihydroneopterin aldolase | Dihydroneopterin -> 2-Amino-4-hydroxy-6-hydroxymethyl-7,8-dihydropteridine + glycolaldehyde | cytosol | 4.1.2.25 | 903923.3.1916_7.peg | -
HPPK: 2-amino-4-hydroxy-6-hydroxymethyldihydropteridine diphosphokinase | 2-Amino-4-hydroxy-6-hydroxymethyl-7,8-dihydropteridine + ATP -> 2-Amino-4-hydroxy-6-hydroxymethyl-7,8-dihydropteridine diphosphate + AMP + H+ | cytosol | 2.7.6.3 | 903923.3.1502.peg or 903923.3.1917.peg | -
DAPMDH: Meso-diaminopimelate D-dehydrogenase | meso-2,6-Diaminoheptanedioate + H2O + NADP+ <-> H+ + L-2-Amino-6-oxopimelate + NADPH + Ammonium | cytosol | 1.4.1.16 | 903923.3.272.peg | -
DNTPPA: Dihydroneopterin triphosphate pyrophosphatase | 7,8-dihydroneopterin 3-triphosphate(4-) + H2O -> Dihydroneopterin monophosphate + H+ + Diphosphate | cytosol | 3.6.1.- | - | -
DNMPPA: Dihydroneopterin monophosphate dephosphorylase | Dihydroneopterin monophosphate + H2O -> Dihydroneopterin + phosphate | cytosol | 3.6.1.- | - | -
FTHFCL: 5-Formethyltetrahydrofolate Cyclo-Ligase | 5-formyltetrahydrofolate(2-) + ATP -> ADP + 5,10-Methenyltetrahydrofolate + phosphate | cytosol | 6.3.3.2 | ACINNAV21_RS11320 | -
MTHFC: Methenyltetrahydrofolate Cyclohydrolase | H2O + 5,10-Methenyltetrahydrofolate <-> 10-Formyltetrahydrofolate + H+ | cytosol | 3.5.4.9 | ACINNAV21_RS12260 and ACINNAV21_RS12260 | -
FTHFD: formyltetrahydrofolate deformylase | 10-Formyltetrahydrofolate + H2O -> Formate + H+ + 5,6,7,8-Tetrahydrofolate | cytosol | 3.5.1.10 | ACINNAV21_RS15750 | -
MTHFD: Methylenetetrahydrofolate Dehydrogenase (NADP) | 5,10-Methylenetetrahydrofolate + NADP+ <-> 5,10-Methenyltetrahydrofolate + NADPH | cytosol | 1.5.1.5 | ACINNAV21_RS12260 and ACINNAV21_RS12260 | -
METFR: methylenetetrahydrofolate reductase NADPH2 | 5-Methyltetrahydrofolate + NADP+ <-> 2 H+ + 5,10-Methylenetetrahydrofolate + NADPH | cytosol | 1.5.1.20 | ACINNAV21_RS08635 or ACINNAV21_RS14765 | -
r0120: GTP 7, 8-8, 9-Dihydrolase | GTP + H2O -> Formamidopyrimidine nucleoside triphosphate | cytosol | 3.5.4.16 | ACINNAV21_RS08775 | -
r0775: Formamidopyrimidine Nucleoside Triphosphate 7, 8-8, 9-Dihydrolase | Formamidopyrimidine nucleoside triphosphate + H2O -> 2,5-Diaminopyrimidine nucleoside triphosphate + Formate + H+ | cytosol | 3.5.4.16 | ACINNAV21_RS08775 | -
r0777: GTP 7, 8-8, 9-Dihydrolase | 2,5-Diaminopyrimidine nucleoside triphosphate -> 2,5-Diamino-6-(5-triphosphoryl-3,4-trihydroxy-2-oxopentyl)- amino-4-oxopyrimidine | cytosol | 3.5.4.16 | ACINNAV21_RS08775 | -
r0708: 2-Amino-4-Hydroxy-6- (Erythro-1, 2, 3-Trihydroxypropyl) Dihydropteridine Triphosphate 7, 8-8, 9-Dihydrolase | 7,8-dihydroneopterin 3-triphosphate(4-) + H2O -> 2,5-Diamino-6-(5-triphosphoryl-3,4-trihydroxy-2-oxopentyl)- amino-4-oxopyrimidine | cytosol | 3.5.4.16 | ACINNAV21_RS08775 | -